Nucleotide salvage pathway in Blautia nov ERR2230110
Subsystem of AGORA2 Blautia nov ERR2230110, a genome-scale metabolic model of Blautia nov ERR2230110, version 2.01. It holds 4 reactions and 3 genes.

1. Adenine Phosphoribosyltransferase, EC 2.4.2.7, 2.4.2.8
   Adenine + 5-Phospho-alpha-D-ribose 1-diphosphate -> AMP + Diphosphate  (cytosol)
   Genes: ERR2230110.contigs.RAST.CDS.1425
   Rhea 16612; KEGG R00190; MetaNetX MNXR95482

2. Guanine Phosphoribosyltransferase, EC 2.4.2.22, 2.4.2.7, 2.4.2.8
   Guanine + 5-Phospho-alpha-D-ribose 1-diphosphate -> GMP + Diphosphate  (cytosol)
   Genes: ERR2230110.contigs.RAST.CDS.1709
   Rhea 25427; KEGG R01229; MetaNetX MNXR100409

3. Hypoxanthine Phosphoribosyltransferase (Hypoxanthine), EC 2.4.2.8
   Hypoxanthine + 5-Phospho-alpha-D-ribose 1-diphosphate -> IMP + Diphosphate  (cytosol)
   Genes: ERR2230110.contigs.RAST.CDS.1709
   Rhea 17976; KEGG R01132; MetaNetX MNXR100752

4. uracil phosphoribosyltransferase, EC 2.4.2.9
   5-Phospho-alpha-D-ribose 1-diphosphate + uracil -> Diphosphate + UMP  (cytosol)
   Genes: unknown gene and ERR2230110.contigs.RAST.CDS.551
   KEGG R00966; MetaNetX MNXR105142